Core_model_1_0_0_alpha (Subasree514/Flux_Simulations): L-tryptophan Biosynthesis
Organism: an organism or community that the file does not name
6 reactions.

reaction | equation | compartment | EC | gene rule | PMID
ANTHRANSYN-RXN:Anthranilate synthase | Chorismate + L-Glutamine <=> H+ + Anthranilate + Pyruvate + L-Glutamate | plastid | 4.1.3.27 | - | -
PRTRANS-RXN:Anthranilate phosphoribosyltransferase | PPi + N-5-PHOSPHORIBOSYL-ANTHRANILATE <=> Anthranilate + PRPP | plastid | 2.4.2.18 | - | -
PRAISOM-RXN:Phosphoribosylanthranilate isomerase | N-5-PHOSPHORIBOSYL-ANTHRANILATE => CARBOXYPHENYLAMINO-DEOXYRIBULOSE-P | plastid | 5.3.1.24 | - | -
IGPSYN-RXN:NIL | CARBOXYPHENYLAMINO-DEOXYRIBULOSE-P + H+ => H2O + CARBON-DIOXIDE + INDOLE-3-GLYCEROL-P | plastid | 4.1.1.48 | - | -
RXN0-2381:NIL | INDOLE-3-GLYCEROL-P <=> Glyceraldehyde3-phosphate + indol | plastid | 4.1.2.- | - | -
RXN0-2382:NIL | indol + L-Serine => L-Tryptophan + H2O | plastid | 4.2.1.20 | - | -